12918_2017_441_MOESM3_ESM (jcapels/boimmg): Transport, Golgi
Organism: an organism or community that the file does not name
7 reactions and 1 gene.

1. protein-linked hydroxyproline transport (Golgi) (4HPROtg)
   trans-4-Hydroxy-L-proline (protein-linked) [cytoplasm] <-> trans-4-Hydroxy-L-proline (protein-linked) [Golgi]

2. S-Adenosylhomocysteine transport, Golgi (AHCYStg)
   S-Adenosyl-L-homocysteine [cytoplasm] <-> S-Adenosyl-L-homocysteine [Golgi]

3. S-Adenosyl-L-methionine transport (Golgi) (AMETtg)
   S-Adenosyl-L-methionine [cytoplasm] <-> S-Adenosyl-L-methionine [Golgi]

4. proton transport, Golgi (Htg)
   H+ [Golgi] <-> H+ [cytoplasm]

5. UDP-arabinose transport (Golgi) (UDPARAtg)
   UDP-L-arabinose [cytoplasm] <-> UDP-L-arabinose [Golgi]

6. UDP-galactose transporter, Golgi (UDPGALtg)
   UDP-galactose [cytoplasm] <-> UDP-galactose [Golgi]
   Genes: evm.model.NODE_11837_length_92417_cov_28.714565.23

7. udp intracellular transport, golgi (UDPtg)
   H+ [cytoplasm] + UDP [cytoplasm] <-> UDP [Golgi]